Gut microbiome atlas model msp_1457, a genome-scale metabolic model of Fenollaria massiliensis (metagenomic species pangenome msp_1457): subsystems with one or two reactions
The model file names no subsystems; reactions are grouped by the subsystem or pathway that their identifiers have in BiGG, VMH, KEGG or MetaCyc, so a group may be only a fragment of its pathway.

(aminomethyl)phosphonate degradation
1. Pyrophosphate phosphohydrolase (rxn00001), EC 3.6.1.1
   H2O + PPi → 2 Phosphate + 2 H+  (cytosol)

pyruvate fermentation to acetate and lactate I
1. pyruvate:NAD+ 2-oxidoreductase (CoA-acetylating) (rxn00154), EC 1.2.4.1, 1.8.1.4, 2.3.1.12, 1.2.1.51
   NAD + CoA + Pyruvate → NADH + CO2 + Acetyl-CoA  (cytosol)

C5-Branched dibasic acid metabolism
1. L-threo-3-Methylaspartate carboxy-aminomethylmutase (rxn00195), EC 5.4.99.1
   L-threo-3-Methylaspartate ⇌ L-Glutamate  (cytosol)
2. L-threo-3-Methylaspartate ammonia-lyase (rxn02625), EC 4.3.1.2
   L-threo-3-Methylaspartate ⇌ NH3 + Mesaconate  (cytosol)

Carbon fixation pathways in prokaryotes
1. (3S)-Citryl-CoA oxaloacetate-lyase (rxn00259), EC 4.1.3.34
   Acetyl-CoA + Oxaloacetate → (3S)-Citryl-CoA  (cytosol)

D-Alanine metabolism
1. L-Alanine racemase (rxn00283), EC 5.1.1.1
   L-Alanine ⇌ D-Alanine  (cytosol)
2. D-AlanineD-Alanine ligase (ADP-forming) (rxn00851), EC 6.3.2.4
   ATP + 2 D-Alanine → ADP + Phosphate + H+ + Ala-Ala  (cytosol)

Synthesis and degradation of ketone bodies
1. (S)-3-Hydroxy-3-methylglutaryl-CoA acetoacetate-lyase (rxn00991), EC 4.1.3.4
   HMG-CoA ⇌ Acetyl-CoA + Acetoacetate  (cytosol)
2. Succinyl-CoA:3-oxo-acid CoA-transferase (rxn00290), EC 2.8.3.5
   Succinyl-CoA + Acetoacetate ⇌ Succinate + Acetoacetyl-CoA  (cytosol)

L-proline biosynthesis II (from arginine)
1. L-Citrulline N5-carbamoyldihydrolase (rxn00465), EC 3.5.1.20
   H2O + 2 H+ + Citrulline → CO2 + NH3 + Ornithine  (cytosol)

Ubiquinone and other terpenoid-quinone biosynthesis
1. L-Tyrosine:2-oxoglutarate aminotransferase (rxn00527), EC 2.6.1.1, 2.6.1.1, 2.6.1.9, 2.6.1.5, 2.6.1.57, 2.6.1.9
   2-Oxoglutarate + L-Tyrosine ⇌ L-Glutamate + p-hydroxyphenylpyruvate  (cytosol)

beta-Alanine metabolism
1. beta-Aminopropion aldehyde:NAD+ oxidoreductase (rxn00653), EC 1.2.1.3
   H2O + NAD + 3-Aminopropanal → NADH + 2 H+ + beta-Alanine  (cytosol)
2. Propanoyl-CoA:(acceptor) 2,3-oxidoreductase (rxn00673), EC 1.3.99.3
   Acrylyl-CoA + FADH2 → FAD + Propionyl-CoA  (cytosol)

Folate biosynthesis
1. Tetrahydrofolate:L-glutamate gamma-ligase (ADP-forming) (rxn00689), EC 6.3.2.17
   ATP + L-Glutamate + Tetrahydrofolate → ADP + Phosphate + H+ + THF-L-glutamate  (cytosol)
2. 7,8-dihydropteroate:L-glutamate ligase (ADP-forming) (rxn01603), EC 6.3.2.12, 6.3.2.17
   ATP + L-Glutamate + Dihydropteroate → ADP + Phosphate + H+ + Dihydrofolate  (cytosol)

Carbon fixation in photosynthetic organisms
1. D-Fructose 6-phosphate:D-glyceraldehyde-3-phosphate glycolaldehyde (rxn00785), EC 2.2.1.1
   D-fructose-6-phosphate + Glyceraldehyde3-phosphate ⇌ D-Xylulose5-phosphate + D-Erythrose4-phosphate  (cytosol)
2. Sedoheptulose 1,7-bisphosphate D-glyceraldehyde-3-phosphate-lyase (rxn01334), EC 4.1.2.13
   Sedoheptulose 1,7-bisphosphate ⇌ Glycerone-phosphate + D-Erythrose4-phosphate  (cytosol)

Inositol phosphate metabolism
1. myo-Inositol 1-phosphate phosphahydrolase (rxn00881), EC 3.1.3.25
   H2O + Inositol 1-phosphate → Phosphate + H+ + L-Inositol  (cytosol)
2. myo-Inositol 4-phosphate phosphahydrolase (rxn00882), EC 3.1.3.25
   H2O + Inositol 4-phosphate → Phosphate + H+ + L-Inositol  (cytosol)

Streptomycin biosynthesis
1. 1D-myo-Inositol 3-phosphate phosphahydrolase (rxn00883), EC 3.1.3.25
   H2O + Inositol 3-phosphate → Phosphate + H+ + L-Inositol  (cytosol)
2. dTTP:alpha-D-glucose-1-phosphate thymidylyltransferase (rxn01675), EC 2.7.7.24, 2.7.7.33
   Glucose-1-phosphate + TTP ⇌ PPi + dTDPglucose  (cytosol)

Sphingolipid metabolism
1. D-Glucosyl-N-acylsphingosine glucohydrolase (rxn01089), EC 3.2.1.45
   H2O + Glucocerebroside → D-Glucose + Ceramide  (cytosol)

sedoheptulose bisphosphate bypass
1. ATP:Sedoheptulose 7-phosphate 1-phosphotransferase (rxn01343), EC 2.7.1.11
   ATP + Sedoheptulose7-phosphate → ADP + Sedoheptulose 1,7-bisphosphate  (cytosol)

L-lysine biosynthesis I
1. L-Aspartate-4-semialdehyde hydro-lyase (adding pyruvate and (rxn01644), EC 4.2.1.52
   Pyruvate + L-Aspartate4-semialdehyde → 2 H2O + H+ + Dihydrodipicolinate  (cytosol)

Tyrosine metabolism
1. 4-Hydroxyphenylacetate:CoA ligase (AMP-forming) (rxn01946), EC 6.2.1.30, 6.2.1.-
   ATP + CoA + H+ + 4-Hydroxyphenylacetate → PPi + AMP + 4-Hydroxyphenylacetyl-CoA  (cytosol)

Ascorbate and aldarate metabolism
1. D-Glucuronolactone:NAD+ oxidoreductase (rxn02122), EC 1.2.1.3
   2 H2O + NAD + Glucurone → NADH + 3 H+ + D-Glucarate  (cytosol)
2. rxn07489, EC 3.1.3.-
   H2O + L-Galactose 1-phosphate → Phosphate + H+ + L-Galactose  (cytosol)

L-asparagine degradation III (mammalian)
1. N4-(beta-N-Acetyl-D-glucosaminyl)-L-asparagine amidohydrolase (rxn02452), EC 3.5.1.26
   H2O + N4-(Acetyl-beta-D-glucosaminyl)asparagine ⇌ L-Aspartate + H+ + N-Acetyl-beta-D-glucosaminylamine  (cytosol)

Valine, leucine and isoleucine degradation
1. (S)-Methylmalonate semialdehyde:NAD+ oxidoreductase (rxn02729), EC 1.2.1.3
   H2O + NAD + 3-Oxo-2-methylpropanoate → NADH + 2 H+ + Methylmalonate  (cytosol)
2. 3-Methylbutanoyl-CoA:(acceptor) 2,3-oxidoreductase (rxn02866), EC 1.3.99.3, 1.3.99.10
   FADH2 + Dimethylacryloyl-CoA → FAD + Isovaleryl-CoA  (cytosol)

D-Arginine and D-ornithine metabolism
1. D-threo-2,4-diaminopentanoate:NADP+ oxidoreductase(phosphorylating) (rxn02931), EC 1.2.1.12, 1.4.1.12
   H2O + NADP + 2,4-Diaminopentanoate ⇌ NADPH + NH3 + H+ + 2-Amino-4-oxopentanoate  (cytosol)

Lipopolysaccharide biosynthesis
1. UDP-3-O-acetylglucosamine deacetylase (rxn03146), EC 3.5.1.-
   H2O + UDP-3-O-(beta-hydroxymyristoyl)-N-acetylglucosamine → Acetate + UDP-3-O-(beta-hydroxymyristoyl)-D-glucosamine  (cytosol)

Phenylpropanoid biosynthesis
1. beta-D-Glucosyl-2-coumarinate glucohydrolase (rxn03402), EC 3.2.1.21
   H2O + beta-D-Glucosyl-2-coumarinate → D-Glucose + 2-Coumarinate  (cytosol)

Vitamin B6 metabolism
1. O-Phospho-4-hydroxy-L-threonine:2-oxoglutarate aminotransferase (rxn03445), EC 2.6.1.52
   2-Oxoglutarate + 4-(Phosphonooxy)-threonine ⇌ L-Glutamate + 2-Oxo-3-hydroxy-4-phosphobutanoate  (cytosol)
2. rxn05144
   L-Glutamine + Glyceraldehyde3-phosphate + D-Ribulose5-phosphate → 3 H2O + Phosphate + Pyridoxal phosphate + L-Glutamate + 2 H+  (cytosol)

poly(ribitol phosphate) wall teichoic acid biosynthesis I (B. subtilis)
1. UDP-N-acetyl-D-mannosamine:N-acetyl-beta-D- (rxn03852), EC 2.4.1.187
   UDP-N-acetyl-D-mannosamine + Undecaprenyl diphospho N-acetyl-glucosamine ⇌ UDP + N-Acetyl-beta-D-mannosaminyl-1,4-N-acetyl-D- glucosaminyldiphosphoundecaprenol  (cytosol)

Aminobenzoate degradation
1. Acylamide aminohydrolase (rxn03869), EC 3.5.1.4
   H2O + Benzamide → NH3 + Benzoate  (cytosol)
2. Nitrile aminohydrolase (rxn03870), EC 3.5.5.1
   2 H2O + Cyanobenzene ⇌ NH3 + Benzoate  (cytosol)

Biosynthesis of ansamycins
1. sedoheptulose-7-phosphate:D-glyceraldehyde-3-phosphate (rxn04443), EC 2.2.1.1
   ribose-5-phosphate + Aminofructose 6-phosphate → Sedoheptulose7-phosphate + Iminoerythrose 4-phosphate  (cytosol)

Bisphenol degradation
1. aryl-ester hydrolase (rxn04702), EC 3.1.1.2
   Acetate + Quinol → H2O + 4-Hydroxyphenylacetate  (cytosol)

Metabolism of xenobiotics by cytochrome P450
1. 1,2-Dihydronaphthalene-1,2-diol dehydrogenase (rxn04822), EC 1.3.1.20
   NADP + 1,2-Dihydronaphthalene-1,2-diol → NADPH + H+ + 1,2-Naphthalenediol  (cytosol)

adenosylcobalamin biosynthesis II (aerobic)
1. S-adenosyl-L-methionine:precorrin-1 C-methyltransferase (rxn05006), EC 2.1.1.107
   S-Adenosyl-homocysteine + H+ + Precorrin 2 → S-Adenosyl-L-methionine + Precorrin 1  (cytosol)
2. S-adenosyl-L-methionine:uroporphyrinogen-III C-methyltransferase (rxn05005), EC 2.1.1.107
   S-Adenosyl-homocysteine + H+ + Precorrin 1 → S-Adenosyl-L-methionine + UroporphyrinogenIII  (cytosol)

glycine betaine biosynthesis IV (from glycine)
1. S-adenosyl-L-methionine:sarcosine N-methyltransferase (rxn05010), EC 2.1.1.156, 2.1.1.157
   S-Adenosyl-L-methionine + Sarcosine → S-Adenosyl-homocysteine + H+ + Dimethylglycine  (cytosol)
2. S-adenosyl-L-methionine:N,N-dimethylglycine N-methyltransferase (rxn05011), EC 2.1.1.157
   S-Adenosyl-homocysteine + H+ + BET → S-Adenosyl-L-methionine + Dimethylglycine  (cytosol)

long-chain fatty acid activation
1. fatty-acid--CoA ligase (tetradecanoate) (rxn05736), EC 6.2.1.3
   ATP + CoA + H+ + Myristic acid → PPi + AMP + Myristoyl-CoA  (cytosol)

N-Glycan biosynthesis
1. GDPmannose:dolichyl-phosphate O-beta-D-mannosyltransferase (rxn05918), EC 2.4.1.83
   GDP-mannose + Dolichyl phosphate ⇌ GDP + Dolichyl phosphate D-mannose  (cytosol)

Ether lipid metabolism
1. Acetyl-CoA:1-alkyl-sn-glycero-3-phosphate 2-O-acetyltransferase (rxn06664), EC 2.3.1.51
   Acyl-CoA + 1-Alkyl-sn-glycero-3-phosphate → CoA + 2-Acyl-1-alkyl-sn-glycero-3-phosphate  (cytosol)

Glycosphingolipid biosynthesis - ganglio series
1. N-Acetyl-D-galactosaminyl-(N-acetylneuraminyl)-D-galactosyl-D- (rxn06737), EC 3.2.1.52
   H2O + GM2 → N-Acetyl-D-chondrosamine + GM3  (cytosol)

Penicillin and cephalosporin biosynthesis
1. Penicillin hydrolase (rxn07099), EC 3.5.2.6
   H2O + Penam → H+ + Penicilloic acid  (cytosol)

UREA CYCLE
1. rxn07456, EC 6.3.5.5
   2 ATP + NH3 + H2CO3 → 2 ADP + Phosphate + H+ + Carbamoylphosphate  (cytosol)

vancomycin resistance I
1. D-Ala-D-Ala dipeptidase (rxn07466), EC 3.4.13.22, 3.4.17.14
   H2O + Ala-Ala ⇌ 2 D-Alanine  (cytosol)

Biosynthesis of unsaturated fatty acids
1. rxn07573, EC 1.1.1.-
   NADPH + H+ + 3-Oxostearoyl-CoA → NADP + 3-Hydroxystearoyl-CoA  (cytosol)

enterobacterial common antigen biosynthesis
1. UDP-N-acetylglucosamine:undecaprenylphosphate N-acetylglucosamine -1-phosphate transferase (rxn08040), EC 2.7.8.33
   UDP-N-acetylglucosamine + Undecaprenylphosphate ⇌ UMP + Undecaprenyl diphospho N-acetyl-glucosamine  (cytosol)

Valine, leucine and isoleucine biosynthesis
1. 2-aceto-2-hydroxybutanoate synthase (rxn08043), EC 4.1.3.18
   Pyruvate + H+ + 2-Oxobutyrate → CO2 + 2-Aceto-2-hydroxybutanoate  (cytosol)

superpathway of cytosolic glycolysis (plants), pyruvate dehydrogenase and TCA cycle
1. 2-Oxogluterate dehydrogenase (rxn08094), EC 1.2.4.2, 1.8.1.4, 2.3.1.61
   NAD + CoA + 2-Oxoglutarate → NADH + CO2 + Succinyl-CoA  (cytosol)

superpathway of phospholipid biosynthesis I (bacteria)
1. stearoyl-glycerol-3-phosphate O-acyltransferase (rxn10204), EC 2.3.1.15
   Glycerol-3-phosphate + strcoa → CoA + 1-octadecanoyl-sn-glycerol 3-phosphate  (cytosol)

Drug metabolism - cytochrome P450
1. tamoxifen,NADPH:oxygen oxidoreductase (N-oxide-forming) (rxn11794), EC 1.14.13.8
   NADPH + O2 + Tamoxifen → H2O + NADP + Tamoxifen N-oxide  (cytosol)

sulfide oxidation III (persulfide dioxygenase)
1. S-sulfanylglutathione:oxygen oxidoreductase (rxn14050), EC 1.13.11.18
   H2O + O2 + S-Sulfanylglutathione → GSH + Sulfite  (cytosol)

ATP biosynthesis
1. ATP synthase (four protons for one ATP) (periplasm) (rxn08173), EC 3.6.3.14, 7.1.2.2
   ADP [cytosol] + Phosphate [cytosol] + 4 H+ [extracellularC] → H2O [cytosol] + ATP [cytosol] + 3 H+ [cytosol]

L-leucine degradation I
1. 4-Methyl-2-oxopentanoate:NAD+ oxidoreductase (rxn01207_1), EC 1.2.1.25
   ADP + Phosphate + Isovaleryl-CoA → ATP + CoA + Isovaleric acid  (cytosol)